Linoleic acid metabolism in Erwinia amylovora (strain ATCC 49946 / CCPPB 0273 / Ea273 / 27-3)
Subsystem of Path2Models BMID000000140646, a genome-scale metabolic model of Erwinia amylovora (strain ATCC 49946 / CCPPB 0273 / Ea273 / 27-3). It holds 1 reaction and 1 gene.
The model assigns no subsystems; reactions are grouped by the KEGG pathway of their KEGG reaction, so a group may be only a fragment of its pathway. Arrows are two-way because the pipeline did not curate directions.

1. Phosphatidylcholine 2-acylhydrolase (MNXR48787_i), EC 3.1.1.4
   linoleate + 1-acylglycerophosphocholine <-> a 1,2-diacyl-sn-glycero-3-phosphocholine + H2O  (intracellular)
   Genes: EAM_0190